A KEGG organism pathway
Organism: Prochlorococcus marinus subsp. pastoris CCMP1986 (Prokaryotes > Bacteria > Cyanobacteriota > Prochlorococcus)
Projected from a reference pathway through KEGG orthologs, so not all of it need apply to this organism.

Reaction sequence 1
Step 1: Pyruvate => (S)-2-Acetolactate. (S)-2-Acetolactate + CO2 <=> 2 Pyruvate (R00226, EC 2.2.1.6). Catalysed by acetolactate synthase I/II/III large subunit: ilvH (PMM0526); acetolactate synthase I/III small subunit: ilvH (PMM1154).
Step 2: (S)-2-Acetolactate <=> 3-Hydroxy-3-methyl-2-oxobutanoic acid (R05071, EC 1.1.1.86). Catalysed by ketol-acid reductoisomerase: ilvC (PMM1315).
Step 3: 3-Hydroxy-3-methyl-2-oxobutanoic acid <=> (R)-2,3-Dihydroxy-3-methylbutanoate. (R)-2,3-Dihydroxy-3-methylbutanoate + NADP+ <=> 3-Hydroxy-3-methyl-2-oxobutanoic acid + NADPH + H+ (R04440, EC 1.1.1.86). Catalysed by ketol-acid reductoisomerase: ilvC.
Alternative to steps 2-3: (S)-2-Acetolactate => (R)-2,3-Dihydroxy-3-methylbutanoate. (R)-2,3-Dihydroxy-3-methylbutanoate + NADP+ <=> (S)-2-Acetolactate + NADPH + H+ (R04439, EC 1.1.1.86). Catalysed by ketol-acid reductoisomerase: ilvC.
Step 4: (R)-2,3-Dihydroxy-3-methylbutanoate => 3-Methyl-2-oxobutanoic acid. (R)-2,3-Dihydroxy-3-methylbutanoate <=> 3-Methyl-2-oxobutanoic acid + H2O (R04441, EC 4.2.1.9). Catalysed by dihydroxy-acid dehydratase: ilvD (PMM0774).
Step 5: 3-Methyl-2-oxobutanoic acid => L-Valine. L-Valine + 2-Oxoglutarate <=> 3-Methyl-2-oxobutanoic acid + L-Glutamate (R01214, EC 2.6.1.42). Catalysed by branched-chain amino acid aminotransferase: ilvE (PMM0878).
Step 6: New starting compound: 2-Oxobutanoate => (S)-2-Aceto-2-hydroxybutanoate. Pyruvate + 2-Oxobutanoate <=> (S)-2-Aceto-2-hydroxybutanoate + CO2 (R08648, EC 2.2.1.6). Catalysed by acetolactate synthase I/II/III large subunit: ilvH; acetolactate synthase I/III small subunit: ilvH.
Step 7: (S)-2-Aceto-2-hydroxybutanoate <=> (R)-3-Hydroxy-3-methyl-2-oxopentanoate (R05069, EC 1.1.1.86). Catalysed by ketol-acid reductoisomerase: ilvC.
Step 8: (R)-3-Hydroxy-3-methyl-2-oxopentanoate <=> (R)-2,3-Dihydroxy-3-methylpentanoate. (R)-2,3-Dihydroxy-3-methylpentanoate + NADP+ <=> (R)-3-Hydroxy-3-methyl-2-oxopentanoate + NADPH + H+ (R05068, EC 1.1.1.86). Catalysed by ketol-acid reductoisomerase: ilvC.
Step 9: (R)-2,3-Dihydroxy-3-methylpentanoate => (S)-3-Methyl-2-oxopentanoic acid. (R)-2,3-Dihydroxy-3-methylpentanoate <=> (S)-3-Methyl-2-oxopentanoic acid + H2O (R05070, EC 4.2.1.9). Catalysed by dihydroxy-acid dehydratase: ilvD.
Step 10: (S)-3-Methyl-2-oxopentanoic acid => L-Isoleucine. L-Isoleucine + 2-Oxoglutarate <=> (S)-3-Methyl-2-oxopentanoic acid + L-Glutamate (R02199, EC 2.6.1.42). Catalysed by branched-chain amino acid aminotransferase: ilvE.

Reaction sequence 2
Step 1: 3-Methyl-2-oxobutanoic acid + Acetyl-CoA => alpha-Isopropylmalate. alpha-Isopropylmalate + CoA <=> Acetyl-CoA + 3-Methyl-2-oxobutanoic acid + H2O (R01213, EC 2.3.3.13). Catalysed by 2-isopropylmalate synthase: leuA (PMM1066).
Step 2: alpha-Isopropylmalate <=> (2R,3S)-3-Isopropylmalate. alpha-Isopropylmalate <=> 2-Isopropylmaleate + H2O (R03968, EC 4.2.1.33). Catalysed by 3-isopropylmalate/(R)-2-methylmalate dehydratase large subunit: leuC (PMM0256); 3-isopropylmalate/(R)-2-methylmalate dehydratase small subunit: leuD (PMM0255). Then: (2R,3S)-3-Isopropylmalate <=> 2-Isopropylmaleate + H2O (R04001, EC 4.2.1.33). Catalysed by 3-isopropylmalate/(R)-2-methylmalate dehydratase large subunit: leuC; 3-isopropylmalate/(R)-2-methylmalate dehydratase small subunit: leuD.
Step 3: (2R,3S)-3-Isopropylmalate => 4-Methyl-2-oxopentanoate. (2R,3S)-3-Isopropylmalate + NAD+ <=> (2S)-2-Isopropyl-3-oxosuccinate + NADH + H+ (R04426, EC 1.1.1.85). Catalysed by 3-isopropylmalate dehydrogenase: leuB (PMM0786). Then: 4-Methyl-2-oxopentanoate + CO2 <=> (2S)-2-Isopropyl-3-oxosuccinate (R01652). Non-enzymatic.

Reaction sequence 3 (genes listed for only part of it)
Step 1: Pyruvate => (R)-2-Methylmalate. Reaction R07399. No gene is listed for this step.
Step 2: (R)-2-Methylmalate => 2-Methylmaleate. (R)-2-Methylmalate <=> 2-Methylmaleate + H2O (R03896, EC 4.2.1.35). Catalysed by 3-isopropylmalate/(R)-2-methylmalate dehydratase large subunit: leuC; 3-isopropylmalate/(R)-2-methylmalate dehydratase small subunit: leuD.
Step 3: 2-Methylmaleate => D-erythro-3-Methylmalate. 2-Methylmaleate + H2O <=> D-erythro-3-Methylmalate (R03898, EC 4.2.1.35). Catalysed by 3-isopropylmalate/(R)-2-methylmalate dehydratase large subunit: leuC; 3-isopropylmalate/(R)-2-methylmalate dehydratase small subunit: leuD.
Step 4: D-erythro-3-Methylmalate => 2-Oxobutanoate. 2-Oxobutanoate + CO2 + NADH + H+ <=> D-erythro-3-Methylmalate + NAD+ (R00994, EC 1.1.1.85). Catalysed by 3-isopropylmalate dehydrogenase: leuB.

Further reactions
L-Threonine => 2-Oxobutanoate. L-Threonine <=> 2-Oxobutanoate + Ammonia (R00996, EC 4.3.1.19). Catalysed by threonine dehydratase: ilvA (PMM0908).
L-Leucine <=> 4-Methyl-2-oxopentanoate. L-Leucine + 2-Oxoglutarate <=> 4-Methyl-2-oxopentanoate + L-Glutamate (R01090, EC 2.6.1.42). Catalysed by branched-chain amino acid aminotransferase: ilvE.

Name of this pathway: Valine, leucine and isoleucine biosynthesis - Prochlorococcus marinus subsp. pastoris CCMP1986
KEGG pathway pmm00290
Class: Metabolism > Amino acid metabolism

Modules complete in this genome
Valine/isoleucine biosynthesis, pyruvate => valine / 2-oxobutanoate => isoleucine (M00019)
Isoleucine biosynthesis, threonine => 2-oxobutanoate => isoleucine (M00570)
Leucine biosynthesis, 2-oxoisovalerate => 2-oxoisocaproate (M00432)
